Meiosis - yeast in Saccharomyces cerevisiae S288C
Subsystem of yeast801 (daiki-ida/FastKnock), a genome-scale metabolic model of Saccharomyces cerevisiae S288C. It holds 5 reactions and 21 genes.

reaction | equation | compartment | EC | gene rule | PMID
r_0147: adenylate cyclase | ATP -> 3',5'-cyclic AMP + diphosphate | cytoplasm | 4.6.1.1 | CYR1 | -
r_1134: D-fructose transport | D-fructose [extracellular] + H+ [extracellular] -> D-fructose [cytoplasm] + H+ [cytoplasm] | several | - | HXT15 or HXT7 or HXT6 or HXT3 or HXT13 or HXT10 or HXT4 or HXT1 or HXT5 or HXT8 or HXT9 or HXT16 or HXT2 or HXT17 or HXT11 | -
r_1135: D-galactose transport | D-galactose [extracellular] + H+ [extracellular] -> D-galactose [cytoplasm] + H+ [cytoplasm] | several | - | STL1 or HXT10 or HXT9 or GAL2 or HXT14 or HXT11 | -
r_1139: D-mannose transport | D-mannose [extracellular] + H+ [extracellular] -> D-mannose [cytoplasm] + H+ [cytoplasm] | several | - | HXT15 or HXT7 or HXT6 or HXT3 or HXT13 or HXT10 or HXT4 or HXT1 or HXT5 or HXT8 or HXT9 or HXT16 or HXT2 or HXT17 or HXT11 | -
r_1166: glucose transport | D-glucose [extracellular] -> D-glucose [cytoplasm] | several | - | HXT15 or MPH2 or HXT7 or HXT6 or HXT3 or STL1 or HXT13 or HXT10 or HXT4 or HXT1 or HXT5 or HXT8 or HXT9 or HXT16 or MPH3 or GAL2 or HXT2 or HXT17 or HXT11 | 10618490

Genes: CYR1, HXT15, HXT7, HXT6, HXT3, HXT13, HXT10, HXT4, HXT1, HXT5, HXT8, HXT9, HXT16, HXT2, HXT17, HXT11, STL1, GAL2, HXT14, MPH2, MPH3